KBase model GCF_000005825.2: Fatty acid elongation
Organism: Alkalihalophilus pseudofirmus OF4
17 reactions and 14 genes.
The model file names no subsystems; reactions are grouped by the subsystem or pathway that their identifiers have in BiGG, VMH, KEGG or MetaCyc, so a group may be only a fragment of its pathway.

reaction | equation | compartment | EC | gene rule | PMID
rxn03239_c0: (S)-3-Hydroxyhexadecanoyl-CoA:NAD+ oxidoreductase | NAD + (S)-3-Hydroxyhexadecanoyl-CoA <=> NADH + H+ + 3-Oxopalmitoyl-CoA | cytosol | 1.1.1.211, 1.1.1.35 | BPOF4_RS05665 and BPOF4_RS10340 and BPOF4_RS16515 | -
rxn02804_c0: myristoyl-CoA:acetylCoA C-myristoyltransferase | Acetyl-CoA + Myristoyl-CoA <=> CoA + 3-Oxopalmitoyl-CoA | cytosol | 2.3.1.155, 2.3.1.16 | BPOF4_RS18320 or (BPOF4_RS05525 and BPOF4_RS08095 and BPOF4_RS10345 and BPOF4_RS16510 and BPOF4_RS09560) | -
rxn03248_c0: Hexanoyl-CoA:acetyl-CoA C-acyltransferase | Acetyl-CoA + Hexanoyl-CoA <=> CoA + 3-Oxooctanoyl-CoA | cytosol | 2.3.1.16 | BPOF4_RS18320 or (BPOF4_RS05525 and BPOF4_RS08095 and BPOF4_RS10345 and BPOF4_RS16510 and BPOF4_RS09560) | -
rxn03246_c0: (S)-Hydroxyoctanoyl-CoA:NAD+ oxidoreductase | NAD + (S)-Hydroxyoctanoyl-CoA <=> NADH + H+ + 3-Oxooctanoyl-CoA | cytosol | 1.1.1.211, 1.1.1.35 | BPOF4_RS05665 and BPOF4_RS10340 and BPOF4_RS16515 | -
rxn03245_c0: (S)-Hydroxydecanoyl-CoA hydro-lyase | (S)-Hydroxydecanoyl-CoA <=> H2O + (2E)-Decenoyl-CoA | cytosol | 4.2.1.17, 4.2.1.74 | BPOF4_RS05670 and BPOF4_RS14665 and BPOF4_RS12270 and BPOF4_RS05695 and BPOF4_RS18465 | -
rxn02911_c0: (S)-3-Hydroxydodecanoyl-CoA hydro-lyase | (S)-3-Hydroxydodecanoyl-CoA <=> H2O + (2E)-Dodecenoyl-CoA | cytosol | 4.2.1.17, 4.2.1.74 | BPOF4_RS05670 and BPOF4_RS14665 and BPOF4_RS12270 and BPOF4_RS05695 and BPOF4_RS18465 | -
rxn06777_c0: (S)-3-Hydroxytetradecanoyl-CoA:NAD+ oxidoreductase | NAD + (S)-3-Hydroxytetradecanoyl-CoA <=> NADH + H+ + 3-Oxotetradecanoyl-CoA | cytosol | 1.1.1.211, 1.1.1.35 | BPOF4_RS05665 and BPOF4_RS10340 and BPOF4_RS16515 | -
rxn06510_c0: Lauroyl-CoA:acetyl-CoA C-acyltransferase | Acetyl-CoA + Lauroyl-CoA <=> CoA + 3-Oxotetradecanoyl-CoA | cytosol | 2.3.1.16 | BPOF4_RS18320 or (BPOF4_RS05525 and BPOF4_RS08095 and BPOF4_RS10345 and BPOF4_RS16510 and BPOF4_RS09560) | -
rxn03240_c0: (S)-3-Hydroxyhexadecanoyl-CoA hydro-lyase | (S)-3-Hydroxyhexadecanoyl-CoA <=> H2O + (2E)-Hexadecenoyl-CoA | cytosol | 4.2.1.17, 4.2.1.74 | BPOF4_RS05670 and BPOF4_RS14665 and BPOF4_RS12270 and BPOF4_RS05695 and BPOF4_RS18465 | -
rxn03244_c0: (S)-Hydroxydecanoyl-CoA:NAD+ oxidoreductase | NAD + (S)-Hydroxydecanoyl-CoA <=> NADH + H+ + 3-Oxodecanoyl-CoA | cytosol | 1.1.1.211, 1.1.1.35 | BPOF4_RS05665 and BPOF4_RS10340 and BPOF4_RS16515 | -
rxn02680_c0: Octanoyl-CoA:acetyl-CoA C-acyltransferase | Acetyl-CoA + Octanoyl-CoA <=> CoA + 3-Oxodecanoyl-CoA | cytosol | 2.3.1.16 | BPOF4_RS18320 or (BPOF4_RS05525 and BPOF4_RS08095 and BPOF4_RS10345 and BPOF4_RS16510 and BPOF4_RS09560) | -
rxn03247_c0: (S)-Hydroxyoctanoyl-CoA hydro-lyase | (S)-Hydroxyoctanoyl-CoA <=> H2O + (2E)-Octenoyl-CoA | cytosol | 4.2.1.17, 4.2.1.74 | BPOF4_RS05670 and BPOF4_RS14665 and BPOF4_RS12270 and BPOF4_RS05695 and BPOF4_RS18465 | -
rxn03243_c0: Decanoyl-CoA:acetyl-CoA C-acyltransferase | Acetyl-CoA + Decanoyl-CoA <=> CoA + 3-Oxododecanoyl-CoA | cytosol | 2.3.1.16 | BPOF4_RS18320 or (BPOF4_RS05525 and BPOF4_RS08095 and BPOF4_RS10345 and BPOF4_RS16510 and BPOF4_RS09560) | -
rxn03242_c0: (S)-3-Hydroxydodecanoyl-CoA:NAD+ oxidoreductase | NAD + (S)-3-Hydroxydodecanoyl-CoA <=> NADH + H+ + 3-Oxododecanoyl-CoA | cytosol | 1.1.1.211, 1.1.1.35 | BPOF4_RS05665 and BPOF4_RS10340 and BPOF4_RS16515 | -
rxn03249_c0: (S)-Hydroxyhexanoyl-CoA:NAD+ oxidoreductase | NAD + (S)-Hydroxyhexanoyl-CoA <=> NADH + H+ + 3-Oxohexanoyl-CoA | cytosol | 1.1.1.211, 1.1.1.35 | BPOF4_RS05665 and BPOF4_RS10340 and BPOF4_RS16515 | -
rxn00874_c0: butanoyl-CoA:acetyl-CoA C-butanoyltransferase | Acetyl-CoA + Butyryl-CoA <=> CoA + 3-Oxohexanoyl-CoA | cytosol | 2.3.1.16, 2.3.1.9 | BPOF4_RS18320 or (BPOF4_RS05525 and BPOF4_RS08095 and BPOF4_RS10345 and BPOF4_RS16510 and BPOF4_RS09560) or (BPOF4_RS05525 and BPOF4_RS08095 and BPOF4_RS10345 and BPOF4_RS16510 and BPOF4_RS09560) | -
rxn03241_c0: (S)-3-Hydroxytetradecanoyl-CoA hydro-lyase | (S)-3-Hydroxytetradecanoyl-CoA <=> H2O + (2E)-Tetradecenoyl-CoA | cytosol | 4.2.1.17, 4.2.1.74 | BPOF4_RS05670 and BPOF4_RS14665 and BPOF4_RS12270 and BPOF4_RS05695 and BPOF4_RS18465 | -